Pathway: Carbon metabolism - Fusobacterium gonidiaformans
KEGG pathway fgo01200
Organism: Fusobacterium gonidiaformans (Prokaryotes > Bacteria > Fusobacteriota > Fusobacterium)
Genes are placed on KEGG's reference pathway by orthology. The organism may not use every step.
Class: Pathway map

[Glycolysis (Embden-Meyerhof pathway), glucose => pyruvate (module M00001, complete in this genome)]
(1) alpha-D-Glucose => alpha-D-Glucose 6-phosphate. ATP + alpha-D-Glucose <=> ADP + alpha-D-Glucose 6-phosphate (R01786, EC 2.7.1.2). Catalysed by glucokinase: C4N16_03065.
(2) alpha-D-Glucose 6-phosphate <=> D-Fructose 6-phosphate (R13199, EC 5.3.1.9). Catalysed by glucose-6-phosphate isomerase: C4N16_01535.
(3) D-Fructose 6-phosphate => D-Fructose 1,6-bisphosphate. ATP + D-Fructose 6-phosphate <=> ADP + D-Fructose 1,6-bisphosphate (R00756, EC 2.7.1.11). Catalysed by 6-phosphofructokinase 1: pfkA (C4N16_00045).
(4) D-Fructose 1,6-bisphosphate <=> Glycerone phosphate + D-Glyceraldehyde 3-phosphate (R01068, EC 4.1.2.13). Catalysed by fructose-bisphosphate aldolase, class II: fba (C4N16_07880).
(5) Glycerone phosphate <=> D-Glyceraldehyde 3-phosphate. D-Glyceraldehyde 3-phosphate <=> Glycerone phosphate (R01015, EC 5.3.1.1). Catalysed by triosephosphate isomerase (TIM): C4N16_03135.
(6) D-Glyceraldehyde 3-phosphate <=> 3-Phospho-D-glyceroyl phosphate. D-Glyceraldehyde 3-phosphate + Orthophosphate + NAD+ <=> 3-Phospho-D-glyceroyl phosphate + NADH + H+ (R01061, EC 1.2.1.12). Catalysed by glyceraldehyde 3-phosphate dehydrogenase (phosphorylating): gap (C4N16_08170).
(7) 3-Phospho-D-glyceroyl phosphate <=> 3-Phospho-D-glycerate. ATP + 3-Phospho-D-glycerate <=> ADP + 3-Phospho-D-glyceroyl phosphate (R01512, EC 2.7.2.3). Catalysed by phosphoglycerate kinase: pgk (C4N16_08165).
(8) 3-Phospho-D-glycerate <=> 2-Phospho-D-glycerate. 2-Phospho-D-glycerate <=> 3-Phospho-D-glycerate (R01518, EC 5.4.2.11, 5.4.2.12). Catalysed by 2,3-bisphosphoglycerate-dependent phosphoglycerate mutase: C4N16_01040; 2,3-bisphosphoglycerate-independent phosphoglycerate mutase: C4N16_03140.
(9) 2-Phospho-D-glycerate <=> Phosphoenolpyruvate. 2-Phospho-D-glycerate <=> Phosphoenolpyruvate + H2O (R00658, EC 4.2.1.11). Catalysed by enolase 1/2/3: C4N16_07115.
(10) Phosphoenolpyruvate => Pyruvate. ATP + Pyruvate <=> ADP + Phosphoenolpyruvate (R00200, EC 2.7.1.40). Catalysed by pyruvate kinase: C4N16_07120.

[Phosphate acetyltransferase-acetate kinase pathway, acetyl-CoA => acetate (module M00579, complete in this genome)]
(1) Acetyl-CoA <=> Acetyl phosphate. Acetyl-CoA + Orthophosphate <=> CoA + Acetyl phosphate (R00230, EC 2.3.1.8). Catalysed by phosphate acetyltransferase: pta (C4N16_07985).
(2) Acetyl phosphate <=> Acetate. ATP + Acetate <=> ADP + Acetyl phosphate (R00315, EC 2.7.2.1). Catalysed by acetate kinase: C4N16_07980.

[Reductive pentose phosphate cycle (Calvin cycle) (module M00165, partly present)]
(1) CO2 + D-Ribulose 1,5-bisphosphate => 3-Phospho-D-glycerate. Reaction R00024. No gene is listed for this step.
(2) 3-Phospho-D-glycerate <=> 3-Phospho-D-glyceroyl phosphate. Reaction R01512 (pgk), as in step 7 of module M00001.
(3) 3-Phospho-D-glyceroyl phosphate <=> D-Glyceraldehyde 3-phosphate. Reaction R01061 (gap), as in step 6 of module M00001.
(4) D-Glyceraldehyde 3-phosphate <=> Glycerone phosphate. Reaction R01015 (C4N16_03135), as in step 5 of module M00001.
(5) D-Glyceraldehyde 3-phosphate + Glycerone phosphate <=> D-Fructose 1,6-bisphosphate. Reaction R01068 (fba), as in step 4 of module M00001.
(6) D-Fructose 1,6-bisphosphate => D-Fructose 6-phosphate. D-Fructose 1,6-bisphosphate + H2O <=> D-Fructose 6-phosphate + Orthophosphate (R00762, EC 3.1.3.11). Catalysed by fructose-1,6-bisphosphatase II: glpX (C4N16_04165).
(7) D-Fructose 6-phosphate + D-Glyceraldehyde 3-phosphate <=> D-Erythrose 4-phosphate + D-Xylulose 5-phosphate (R01067, EC 2.2.1.1). Catalysed by transketolase: C4N16_00215, C4N16_00220.
(8) D-Erythrose 4-phosphate + Glycerone phosphate => Sedoheptulose 1,7-bisphosphate. Sedoheptulose 1,7-bisphosphate <=> Glycerone phosphate + D-Erythrose 4-phosphate (R01829, EC 4.1.2.13). Catalysed by fructose-bisphosphate aldolase, class II: fba.
(9) From the product of step 7: D-Erythrose 4-phosphate + D-Fructose 6-phosphate <=> Sedoheptulose 7-phosphate + D-Glyceraldehyde 3-phosphate. Reaction R08575. No gene is listed for this step.
(10) From the product of step 8: Sedoheptulose 1,7-bisphosphate => Sedoheptulose 7-phosphate. Reaction R01845. No gene is listed for this step.
(11) Sedoheptulose 7-phosphate + D-Glyceraldehyde 3-phosphate <=> D-Ribose 5-phosphate + D-Xylulose 5-phosphate (R01641, EC 2.2.1.1). Catalysed by transketolase: C4N16_00215, C4N16_00220.
(12) D-Ribose 5-phosphate <=> D-Ribulose 5-phosphate (R01056, EC 5.3.1.6). Catalysed by ribose 5-phosphate isomerase B: rpiB (C4N16_05085).
(13) From the product of step 11: D-Xylulose 5-phosphate <=> D-Ribulose 5-phosphate. D-Ribulose 5-phosphate <=> D-Xylulose 5-phosphate (R01529, EC 5.1.3.1). Catalysed by ribulose-phosphate 3-epimerase: C4N16_03360.
(14) D-Ribulose 5-phosphate => D-Ribulose 1,5-bisphosphate. Reaction R01523. No gene is listed for this step.

[Further reactions]
- Acetyl-CoA => Malonyl-CoA. ATP + Acetyl-CoA + HCO3- <=> ADP + Orthophosphate + Malonyl-CoA (R00742, EC 6.4.1.2). Catalysed by acetyl-CoA carboxylase, biotin carboxylase subunit: accC (C4N16_07790); acetyl-CoA carboxylase carboxyl transferase subunit alpha: C4N16_00050; acetyl-CoA carboxylase carboxyl transferase subunit beta: C4N16_00055; acetyl-CoA carboxylase biotin carboxyl carrier protein: C4N16_07795, C4N16_08270.
- Fumarate <=> (S)-Malate. (S)-Malate <=> Fumarate + H2O (R01082, EC 4.2.1.2). Catalysed by fumarate hydratase subunit alpha: C4N16_05185; fumarate hydratase subunit beta: C4N16_05190.
- Crotonoyl-CoA <=> (S)-3-Hydroxybutanoyl-CoA. (S)-3-Hydroxybutanoyl-CoA <=> Crotonoyl-CoA + H2O (R03026, EC 4.2.1.150). Catalysed by short-chain-enoyl-CoA hydratase: C4N16_00175.
- Acetoacetyl-CoA <=> Acetyl-CoA. 2 Acetyl-CoA <=> CoA + Acetoacetyl-CoA (R00238, EC 2.3.1.9). Catalysed by acetyl-CoA C-acetyltransferase: C4N16_05400.
- Acetyl-CoA <=> Pyruvate. 2 Reduced ferredoxin + Acetyl-CoA + CO2 + 2 H+ <=> 2 Oxidized ferredoxin + Pyruvate + CoA (R01196, EC 1.2.7.1). Catalysed by pyruvate-ferredoxin/flavodoxin oxidoreductase: nifJ (C4N16_00415), nifJ (C4N16_07975).
- Acetyl-CoA <=> Pyruvate. Pyruvate + CoA + Oxidized flavodoxin <=> Acetyl-CoA + CO2 + Reduced flavodoxin (R10866, EC 1.2.8.1). Catalysed by pyruvate-ferredoxin/flavodoxin oxidoreductase: nifJ.
- Pyruvate => Phosphoenolpyruvate. ATP + Pyruvate + Orthophosphate <=> AMP + Phosphoenolpyruvate + Diphosphate (R00206, EC 2.7.9.1). Catalysed by pyruvate, orthophosphate dikinase: C4N16_07225.
- (S)-Malate <=> Pyruvate. (S)-Malate + NAD+ <=> Pyruvate + CO2 + NADH + H+ (R00214, EC 1.1.1.38). Catalysed by malate dehydrogenase (oxaloacetate-decarboxylating): C4N16_02580.
- Formate + Tetrahydrofolate => 10-Formyltetrahydrofolate. Tetrahydrofolate + Formate + ATP <=> ADP + Orthophosphate + 10-Formyltetrahydrofolate (R00943, EC 6.3.4.3). Catalysed by formate--tetrahydrofolate ligase: C4N16_05365.
- 10-Formyltetrahydrofolate => 5,10-Methenyltetrahydrofolate. 5,10-Methenyltetrahydrofolate + H2O <=> 10-Formyltetrahydrofolate + H+ (R01655, EC 3.5.4.9). Catalysed by methylenetetrahydrofolate dehydrogenase (NADP+) / methenyltetrahydrofolate cyclohydrolase: C4N16_08280; methenyltetrahydrofolate cyclohydrolase: C4N16_03630.
- 5,10-Methenyltetrahydrofolate => 5,10-Methylenetetrahydrofolate. 5,10-Methylenetetrahydrofolate + NADP+ <=> 5,10-Methenyltetrahydrofolate + NADPH (R01220, EC 1.5.1.5). Catalysed by methylenetetrahydrofolate dehydrogenase (NADP+) / methenyltetrahydrofolate cyclohydrolase: C4N16_08280.
- Propanoyl-CoA => Propenoyl-CoA. Electron-transferring flavoprotein + Propanoyl-CoA <=> Reduced electron-transferring flavoprotein + Propenoyl-CoA (R04432, EC 1.3.8.1). Catalysed by butyryl-CoA dehydrogenase: C4N16_04635.
- D-Ribose 5-phosphate <=> 5-Phospho-alpha-D-ribose 1-diphosphate. ATP + D-Ribose 5-phosphate <=> AMP + 5-Phospho-alpha-D-ribose 1-diphosphate (R01049, EC 2.7.6.1). Catalysed by ribose-phosphate pyrophosphokinase: C4N16_03045.
- L-Glutamate => L-threo-3-Methylaspartate. L-threo-3-Methylaspartate <=> L-Glutamate (R00262, EC 5.4.99.1). Catalysed by methylaspartate mutase sigma subunit: C4N16_07540.
- 4-Hydroxybutanoic acid <=> 4-Hydroxybutyryl-CoA. 4-Hydroxybutanoic acid + Acetyl-CoA <=> 4-Hydroxybutyryl-CoA + Acetate (R05336, EC 2.8.3.-). Catalysed by 4-hydroxybutyrate CoA-transferase: C4N16_02660.
- Butanoyl-CoA => Crotonoyl-CoA. Butanoyl-CoA + FAD <=> FADH2 + Crotonoyl-CoA (R01175, EC 1.3.8.1). Catalysed by butyryl-CoA dehydrogenase: C4N16_04635.
- (S)-3-Hydroxybutanoyl-CoA <=> Acetoacetyl-CoA. (S)-3-Hydroxybutanoyl-CoA + NADP+ <=> Acetoacetyl-CoA + NADPH + H+ (R01976, EC 1.1.1.157). Catalysed by 3-hydroxybutyryl-CoA dehydrogenase: C4N16_00170.
- alpha-D-Glucose 6-phosphate <=> beta-D-Fructose 6-phosphate (R02740, EC 5.3.1.9). Catalysed by glucose-6-phosphate isomerase: C4N16_01535.
- L-Serine => Ammonia + Pyruvate. L-Serine <=> Pyruvate + Ammonia (R00220, EC 4.3.1.17, 4.3.1.19). Catalysed by L-serine dehydratase: C4N16_03770; threonine dehydratase: C4N16_03435.

[Modules complete in this genome]
- Glycolysis, core module involving three-carbon compounds (M00002)
- PRPP biosynthesis, ribose-5P => PRPP (M00005)
- Glycolysis (Embden-Meyerhof pathway), glucose => pyruvate (M00001)
- Phosphate acetyltransferase-acetate kinase pathway, acetyl-CoA => acetate (M00579)
- Pyruvate oxidation, pyruvate => acetyl-CoA (M00307)
